iCN718 strain model 470.1763: Valine, leucine and isoleucine biosynthesis
Organism: Acinetobacter baumannii strain 470.1763
14 reactions and 15 genes.

- 2-Oxoglutarate + L-Leucine ⇌ 4-Methyl-2-oxopentanoate + L-Glutamate in the cytosol. Leucine transaminase (EC 2.6.1.42, 2.6.1.6, 2.6.1.67), encoded by ABAYE0577.
- 2-Oxoglutarate + L-Isoleucine ⇌ (S)-3-Methyl-2-oxopentanoate + L-Glutamate in the cytosol. Isoleucine transaminase (EC 2.6.1.42), encoded by ABAYE0577.
- (S)-2-Acetolactate + H+ + NADPH → (R)-2,3-Dihydroxy-3-methylbutanoate + NADP+ in the cytosol. Ketol-acid reductoisomerase (2,3-dihydroxy-3-methylbutanoate) (EC 1.1.1.383, 1.1.1.86), encoded by ABAYE3238.
- (R)-2,3-Dihydroxy-3-methylbutanoate → 3-Methyl-2-oxobutanoate + H2O in the cytosol. Dihydroxy-acid dehydratase (2,3-dihydroxy-3-methylbutanoate) (EC 4.2.1.9), encoded by ABAYE0023 or ABAYE1724 or ABAYE1781.
- 3-Methyl-2-oxobutanoate + Acetyl-CoA + H2O ⇌ 3-Carboxy-3-hydroxy-4-methylpentanoate + CoA + H+ in the cytosol. 2-isopropylmalate synthase (EC 2.3.3.13), encoded by ABAYE3292.
- 3-Carboxy-3-hydroxy-4-methylpentanoate ⇌ 3-Carboxy-2-hydroxy-4-methylpentanoate + H2O in the cytosol. IP3DH, encoded by ABAYE3359 and ABAYE3360.
- 3-Carboxy-2-hydroxy-4-methylpentanoate + NAD+ → 3-Carboxy-4-methyl-2-oxopentanoate + H+ + NADH in the cytosol. 3-isopropylmalate dehydrogenase (EC 1.1.1.85), encoded by ABAYE3357.
- 3-Carboxy-4-methyl-2-oxopentanoate + H+ → 4-Methyl-2-oxopentanoate + CO2 in the cytosol. 2-Oxo-4-methyl-3-carboxypentanoate decarboxylation (EC 1.1.1.85), no gene assigned.
- 2-Oxobutanoate + H+ + Pyruvate → (S)-2-Aceto-2-hydroxybutanoate + CO2 in the cytosol. 2-aceto-2-hydroxybutanoate synthase (EC 2.2.1.6), encoded by ABAYE2836 or (ABAYE3239 and ABAYE3240).
- (S)-2-Aceto-2-hydroxybutanoate + H+ + NADPH → (R)-2,3-Dihydroxy-3-methylpentanoate + NADP+ in the cytosol. Ketol-acid reductoisomerase (2-Acetolactate) (EC 1.1.1.86), encoded by ABAYE3238.
- (R)-2,3-Dihydroxy-3-methylpentanoate → (S)-3-Methyl-2-oxopentanoate + H2O in the cytosol. Dihydroxy-acid dehydratase (2,3-dihydroxy-3-methylpentanoate) (EC 4.2.1.9), encoded by ABAYE0023 or ABAYE1724 or ABAYE1781.
- ATP C10H12N5O13P3 + L-Leucine + TRNA(Leu) → AMP C10H12N5O7P + L-Leucyl-tRNA(Leu) + Diphosphate in the cytosol. Leucyl-tRNA synthetase (EC 6.1.1.4), encoded by ABAYE3244.
- ATP C10H12N5O13P3 + TRNA(Val) + L-Valine → AMP C10H12N5O7P + Diphosphate + L-Valyl-tRNA(Val) in the cytosol. Valyl-tRNA synthetase (EC 6.1.1.9), encoded by ABAYE0740.
- ATP C10H12N5O13P3 + L-Isoleucine + TRNA(Ile) → AMP C10H12N5O7P + L-Isoleucyl-tRNA(Ile) + Diphosphate in the cytosol. Isoleucyl-tRNA synthetase (EC 6.1.1.5), encoded by ABAYE3852.